Hyphomicrobium-nitrativorans (paromita98/RECONSTRUCTION-OF-GENOME-SCALE-METABOLIC-MODEL): brassinolide biosynthesis I
Organism: Hyphomicrobium nitrativorans
4 reactions.

1. 3beta-hydroxycholanate 3-dehydrogenase (NAD+) forming isoLCA, EC 1.1.1.391
   NAD + Isolithocholate ⇌ H+ + NADH + 3-Oxo-5beta-cholanate  (cytosol)

2. 3beta-hydroxycholanate 3-dehydrogenase (NADP+) forming isoLCA, EC 1.1.1.393
   NADP + Isolithocholate ⇌ H+ + NADPH + 3-Oxo-5beta-cholanate  (cytosol)

3. 3beta-hydroxycholanate 3-dehydrogenase (NAD+) forming isoDCA
   NAD + 3beta,12alpha-dihydroxy-5beta-cholan-24-oate ⇌ H+ + NADH + (5beta,12alpha)-12-hydroxy-3-oxocholan-24-oate  (cytosol)

4. 3beta-hydroxycholanate 3-dehydrogenase (NADP+) forming isoDCA, EC 1.1.1.393
   NADP + 3beta,12alpha-dihydroxy-5beta-cholan-24-oate ⇌ H+ + NADPH + (5beta,12alpha)-12-hydroxy-3-oxocholan-24-oate  (cytosol)